Propanoate metabolism in Escherichia albertii TW11588
Subsystem of AGORA2 Escherichia albertii TW11588, a genome-scale metabolic model of Escherichia albertii TW11588, version 2.01. It holds 10 reactions and 17 genes.

1. S Propane 1 2 diol dehydratase, EC 4.2.1.28
   (S)-propane-1,2-diol -> H2O + Propanal  (cytosol)
   Genes: ESO_RS0113695 or ESO_RS0113705 or ESO_RS0113700

2. Acetoacetyl Coenzyme A:Acetate Coa-Transferase, EC 6.2.1.16
   Acetoacetate + ATP + CoA -> Acetoacetyl-CoA + AMP + Diphosphate  (cytosol)
   Genes: (ESO_RS0108465 or ESO_RS0117290) and unknown gene

3. methylisocitrate lyase, EC 4.1.3.30
   (2S,3R)-3-hydroxybutane-1,2,3-tricarboxylate <-> Pyruvate + Succinate  (cytosol)
   Genes: ESO_RS0102505

4. Methylmalonyl-CoA mutase, EC 5.4.99.2
   Succinyl-CoA <-> (R)-methylmalonyl-CoA(5-)  (cytosol)
   Genes: ESO_RS0118045

5. 2-Oxobutanoate formate lyase, EC 2.3.1.54
   2-Oxobutanoate + CoA -> Formate + Propanoyl-CoA  (cytosol)
   Genes: (ESO_RS0115800 or ESO_RS0101060 or ESO_RS0110905 or ESO_RS0110735) or ESO_RS0110735

6. 2-Methylcitrate Synthase, EC 2.3.3.5
   H2O + Oxaloacetate + Propanoyl-CoA -> 2-methylcitrate(3-) + CoA + H+  (cytosol)
   Genes: ESO_RS0102500

7. 2-methylcitrate dehydratase, EC 4.2.1.79
   2-methylcitrate(3-) -> (Z)-but-2-ene-1,2,3-tricarboxylate + H2O  (cytosol)
   Genes: ESO_RS0102495

8. Propionate kinase, EC 2.7.2.1
   ADP + Propanoyl phosphate <-> ATP + Propionate  (cytosol)
   Genes: (ESO_RS0110730 or ESO_RS0112725) or ESO_RS0110730

9. Acetate Coenzyme A Ligase (ADP-Forming), EC 6.2.1.13
   ATP + CoA + Propionate -> ADP + phosphate + Propanoyl-CoA  (cytosol)
   Genes: ESO_RS0103420 and ESO_RS0102490

10. Acetyl Coenzyme A Synthase (Propionate), EC 6.2.1.17
   ATP + CoA + Propionate -> AMP + Propanoyl-CoA + Diphosphate  (cytosol)
   Genes: ESO_RS0102490